Central Metabolism in an organism or community that the file does not name
Subsystem of SRR9220395.asm1 (Gibbons-Lab/2021_microbiome_course_data), a genome-scale metabolic model of an organism or community that the file does not name. It holds 5 reactions and 3 genes.
The model file names no subsystems; reactions are grouped by the subsystem or pathway that their identifiers have in BiGG, VMH, KEGG or MetaCyc, so a group may be only a fragment of its pathway.

- 3-Hydroxypropanal + H+ + NADH ⇌ 1,3-Propanediol + NAD+ in the cytosol. 1,3-propanediol dehydrogenase (EC 1.1.1.202), encoded by k141_109_11. Rhea 23188, 23189; KEGG R03119; MetaNetX MNXR94691.
- 2 H+ [periplasm] + Menaquinone 8 [cytosol] + Succinate [cytosol] → Fumarate [cytosol] + 2 H+ [cytosol] + Menaquinol 8 [cytosol]. Fumarate reductase / succinate dehydrogenase (irreversible) (periplasmic, membrane potential dissipating), encoded by k141_199_39. MetaNetX MNXR99638.
- FAD + Glycerol 3-phosphate ⇌ Dihydroxyacetone phosphate + FADH2 in the cytosol. Glycerol-3-phosphate dehydrogenase (FAD) (EC 1.1.5.3, 1.1.99.5), encoded by k141_109_75. Rhea 31283, 31284; KEGG R00848; MetaNetX MNXR99875.
- Butanoyl-CoA ⇌ Isobutyryl-CoA in the cytosol. Isobutyryl-CoA mutase (EC 5.4.99.13), no gene assigned. Rhea 13141, 13142; KEGG R01181; MetaNetX MNXR100777.
- Myo-Inositol + NAD+ → 2-Inosose + H+ + NADH in the cytosol. Inositol 2-dehydrogenase (EC 1.1.1.18), no gene assigned. Rhea 16949, 16950; KEGG R01183; MetaNetX MNXR100842.

Genes: k141_109_11, k141_199_39, k141_109_75